Butanoate metabolism in an organism or community that the file does not name
Subsystem of 397 (emmaatlls/git_repository_emma), a genome-scale metabolic model of an organism or community that the file does not name. It holds 13 reactions and 27 genes.
The model file names no subsystems; reactions are grouped by the subsystem or pathway that their identifiers have in BiGG, VMH, KEGG or MetaCyc, so a group may be only a fragment of its pathway.

- (R)-3-Hydroxybutanoate + NAD+ ⇌ Acetoacetate + H+ + NADH in the cytosol. 3-HYDROXYBUTYRATE-DEHYDROGENASE-RXN (EC 1.1.1.30), encoded by NHOLFE_03271 or NHOLFE_04487.
- R R 2 3 Butanediol + NAD+ ⇌ R Acetoin + H+ + NADH in the cytosol. R R  butanediol dehydrogenase (EC 1.1.1.4), encoded by NHOLFE_03619 or NHOLFE_04861.
- R Acetoin + NAD+ → Diacetyl + H+ + NADH in the cytosol. Acetoin dehydrogenase (EC 1.1.1.303), encoded by NHOLFE_02556 or NHOLFE_03467 or NHOLFE_03715.
- Diacetyl + NADH + H+ → R Acetoin + NAD+ in the cytosol. ACTD_1, encoded by NHOLFE_04487.
- R Acetoin + NADP+ → Diacetyl + H+ + NADPH in the cytosol. Acetoin dehydrogenase, encoded by NHOLFE_03467 or NHOLFE_03715.
- Diacetyl + NADH + H+ → S-acetoin + NAD+ in the cytosol. SAOR, encoded by NHOLFE_04487.
- Acetaldehyde + Acetyl-CoA + H+ + NADH ⇌ S-acetoin + CoA + NAD+ in the cytosol. AAAN, no gene assigned.
- Butanal + H+ + NADH ⇌ 1-Butanol + NAD+ in the cytosol. Butanol synthase (EC 1.1.1.-), encoded by NHOLFE_01765 or NHOLFE_01885 or NHOLFE_02440 or NHOLFE_02536 or NHOLFE_02556 or NHOLFE_02680 or NHOLFE_04925 or NHOLFE_05660.
- Butanal + H+ + NADPH → 1-Butanol + NADP+ in the cytosol. Butanol synthase (NADPH) (EC 1.1.1.-, 1.1.1.1, 1.1.1.188, 1.1.1.2, 1.1.1.21), no gene assigned.
- Acetoacetyl-CoA + H+ + NADPH ⇌ (S)-3-Hydroxybutanoyl-CoA + NADP+ in the cytosol. 3-Hydroxybutanoyl-CoA:NADP+ oxidoreductase (EC 1.1.1.157, 1.1.1.35), encoded by NHOLFE_00359.
- CO2 + H2O ⇌ H+ + Bicarbonate in the cytosol. HCO3 equilibration reaction (EC 4.2.1.1), encoded by NHOLFE_00701 or NHOLFE_00702 or NHOLFE_00823 or NHOLFE_01743 or NHOLFE_05520 (can also be spontaneous).
- Hydroxymethylglutaryl CoA → Acetoacetate + Acetyl-CoA in the cytosol. HMGL_2, encoded by NHOLFE_00360 or NHOLFE_02153 or NHOLFE_02634 or NHOLFE_02677 or NHOLFE_04017 or NHOLFE_05565.
- Crotonoyl-CoA + H+ + NADPH → Butanoyl-CoA + NADP+ in the cytosol. T2ECR, encoded by NHOLFE_04462.